iGC535_FructoseHigh (cristalzucsd/Nitrosomonaseuropaea): genome-scale metabolic model of an organism or community that the file does not name
File iGC535_FructoseHigh.xml in the GitHub repository cristalzucsd/Nitrosomonaseuropaea.

The model has 1149 reactions, 1114 metabolites and 533 genes. Metabolites by compartment: cytosol 758, periplasm 233, extracellular space 123.
The model file names no subsystems; reactions are grouped by the subsystem or pathway that their identifiers have in BiGG, VMH, KEGG or MetaCyc, so a group may be only a fragment of its pathway.

Subsystems (reactions, genes):
- Transport, Inner Membrane: 144, 44
- Cofactor and Prosthetic Group Biosynthesis: 138, 112
- Cell Envelope Biosynthesis: 111, 37
- Exchange and demand reactions: 109, 0
- Glycerophospholipid metabolism: 81, 11
- Nucleotide Salvage Pathway: 65, 25
- Transport, Outer Membrane Porin: 51, 3
- Inorganic Ion Transport and Metabolism: 39, 28
- Murein Recycling: 27, 14
- Transport: 26, 17
- Purine and Pyrimidine Biosynthesis: 23, 25
- Membrane Lipid Metabolism: 21, 10
- Arginine and proline metabolism: 20, 19
- Tyrosine, Tryptophan, and Phenylalanine Metabolism: 19, 20
- Alternate Carbon Metabolism: 19, 20
- tRNA charging: 17, 20
- Glycolysis / Gluconeogenesis: 16, 22
- Valine, leucine, and isoleucine metabolism: 15, 10
- Threonine and Lysine Metabolism: 14, 15
- Vitamins and Cofactor Biosynthesis: 11, 3
- Methionine Metabolism: 11, 10
- Oxidative Phosphorylation: 11, 33
- Reactions with no subsystem: 10, 10
- Histidine metabolism: 10, 12
- Pentose phosphate pathway: 10, 9
- Folate Metabolism: 10, 13
- Citric Acid Cycle: 9, 16
- Cysteine Metabolism: 9, 14
- Murein Biosynthesis: 9, 6
- Glycine and Serine Metabolism: 6, 9
- Pyruvate metabolism: 5, 6
- Alanine and Aspartate Metabolism: 5, 6
- Intracellular demand: 4, 0
- Anaplerotic Reactions: 4, 5
- Lipopolysaccharide Biosynthesis / Recycling: 4, 2
- Metabolite Repair: 4, 1
- Transport, Outer Membrane: 4, 2
- Nicotinate and nicotinamide metabolism: 3, 1
- Glutamate metabolism: 3, 3
- Amino Acid Metabolism: 3, 2
- Nucleotide Metabolism: 2, 2
- Biomass and maintenance functions: 2, 16
- Butanoate metabolism: 2, 4
- Folate biosynthesis: 2, 2
- Riboflavin metabolism: 2, 2
- Fatty acid activation: 2, 4
- Teichoic acid biosynthesis: 2, 0
- Energy Metabolism: 2, 3
- Central Metabolism: 2, 3
- ROS Detoxification: 2, 2
- Nucleotides: 2, 1
- Purine metabolism: 2, 1
- iron metabolism: 2, 2
- Calvin cycle/Pentose phosphate pathway: 2, 2
- IMP Biosynthesis: 1, 1
- Nitrogen metabolism: 1, 1
- Phenylalanine, tyrosine and tryptophan biosynthesis: 1, 2
- Sulfur metabolism: 1, 1
- Wood Ljungadhl Pathway: 1, 1
- Porphyrin and chlorophyll metabolism: 1, 1
- Fatty Acid Degradation: 1, 4
- Cholesterol metabolism: 1, 1
- Glycine, serine and threonine metabolism: 1, 2
- One carbon pool by folate: 1, 2
- NAD Metabolism: 1, 1
- Selenoamino acid metabolism: 1, 1
- Aminosugar metabolism: 1, 2
- Benzoate degradation: 1, 2
- Methylglyoxal Metabolism: 1, 1
- Glutathione metabolism: 1, 1
- Cofactor and Prosthetic Group Metabolism: 1, 3
- Fructose and mannose metabolism: 1, 1
- Aromatic Compound degradation: 1, 2
- Carbon fixation: 1, 2
- Glyoxylate and dicarboxylate metabolism: 1, 4

Biomass reaction Clostridium ljungdahlii biomass objective function (iAF1xxx) - WT - with 46.666 GAM estimate: 0.000202349 10-Formyltetrahydrofolate [cytosol] + 0.000202349 5-Methyltetrahydrofolate [cytosol] + 0.000253163 Acetyl-CoA [cytosol] + 0.000202349 Adenosylcobalamin [cytosol] + 0.381044 L-Alanine [cytosol] + 0.000202349 S-Adenosyl-L-methionine [cytosol] + 0.264721 L-Arginine [cytosol] + 0.148704 L-Asparagine [cytosol] + 0.218987 L-Aspartate [cytosol] + 46.7141 ATP [cytosol] + 1.81479e-06 Biotin [cytosol] + 0.00462589 Calcium [cytosol] + 0.000202349 Chorismate [cytosol] + 0.00462589 Chloride [cytosol] + 0.00242183 Cardiolipin (tetratetradecanoyl, n-C14:0) [cytosol] + 0.00731087 Cardiolipin (tetrahexadecanoyl, n-C16:0) [cytosol] + 0.0107054 Cardiolipin (tetrahexadec-9-enoyl, n-C16:1) [cytosol] + 0.000427382 Cardiolipin (tetraoctadec-11-enoyl, n-C18:1) [cytosol] + 0.000151535 Coenzyme A [cytosol] + 2.26848e-05 Co2+ [cytosol] + 0.0367349 CTP [cytosol] + 0.000629731 Copper [cytosol] + 0.0419466 L-Cysteine [cytosol] + 0.026466 DATP [cytosol] + 0.0118905 DCTP [cytosol] + 0.0118905 DGTP [cytosol] + 0.026466 DTTP [cytosol] + 0.000202349 Flavin adenine dinucleotide oxidized [cytosol] + 0.012542 Fe2+ [cytosol] + 0.177327 L-Glutamine [cytosol] + 0.246431 L-Glutamate [cytosol] + 0.29781 Glycine [cytosol] + 0.0591848 GTP [cytosol] + 42.656 H2O [cytosol] + 0.103064 L-Histidine [cytosol] + 0.263968 L-Isoleucine [cytosol] + 0.173475 Potassium [cytosol] + 0.438552 L-Leucine [cytosol] + 0.16992 L-Lysine [cytosol] + 2.81292e-05 Malonyl CoA [cytosol] + 0.100594 L-Methionine [cytosol] + 0.00770922 Magnesium [cytosol] + 0.000202349 5,10-Methylenetetrahydrofolate [cytosol] + 0.000614306 Manganese [cytosol] + 6.35176e-06 Molybdate [cytosol] + 0.00585904 Two linked disacharide tetrapeptide murein units (uncrosslinked, middle of chain) [extracellular space] + 0.00593254 Two disacharide linked murein units, tetrapeptide corsslinked tetrapeptide (A2pm->D-ala) (middle of chain) [extracellular space] + 0.000732267 Three disacharide linked murein units (tetrapeptide crosslinked tetrapeptide (A2pm->D-ala) & tetrapeptide corsslinked tetrapeptide (A2pm->D-ala)) (middle of chain) [extracellular space] + 0.00162151 Nicotinamide adenine dinucleotide [cytosol] + 4.08327e-05 Nicotinamide adenine dinucleotide - reduced [cytosol] + 0.000101628 Nicotinamide adenine dinucleotide phosphate [cytosol] + 0.000303977 Nicotinamide adenine dinucleotide phosphate - reduced [cytosol] + 0.0115647 Ammonium [cytosol] + 0.0363366 Phosphatidylethanolamine (ditetradecanoyl, n-C14:0) [cytosol] + 0.109669 Phosphatidylethanolamine (dihexadecanoyl, n-C16:0) [cytosol] + 0.16059 Phosphatidylethanolamine (dihexadec-9enoyl, n-C16:1) [cytosol] + 0.00641527 Phosphatidylethanolamine (dioctadec-11-enoyl, n-C18:1) [cytosol] + 0.00872005 Phosphatidylglycerol (ditetradecanoyl, n-C14:0) [cytosol] + 0.026319 Phosphatidylglycerol (dihexadecanoyl, n-C16:0) [cytosol] + 0.0385406 Phosphatidylglycerol (dihexadec-9-enoyl, n-C16:1) [cytosol] + 0.00153894 Phosphatidylglycerol (dioctadec-11-enoyl, n-C18:1) [cytosol] + 0.161805 L-Phenylalanine [cytosol] + 0.190096 L-Proline [cytosol] + 0.000202349 Pyridoxal 5'-phosphate [cytosol] + 0.000202349 Riboflavin [cytosol] + 0.251259 L-Serine [cytosol] + 0.00385461 Sulfate [cytosol] + 0.0140038 Glycerol teichoic acid (n=25), unlinked, D-ala (specific CL) [cytosol] + 0.000202349 5,6,7,8-Tetrahydrofolate [cytosol] + 0.000202349 Thiamine diphosphate [cytosol] + 0.226998 L-Threonine [cytosol] + 0.0560822 L-Tryptophan [cytosol] + 0.117348 L-Tyrosine [cytosol] + 4.99067e-05 Undecaprenyl diphosphate [cytosol] + 0.0396513 UTP [cytosol] + 0.276297 L-Valine [cytosol] + 0.000302162 Zinc [cytosol] => 46.666 ADP [cytosol] + 46.666 H+ [cytosol] + 46.6618 Phosphate [cytosol] + 0.286968 Diphosphate [cytosol]